Fatty acid oxidation in Escherichia coli NCCP15647
Subsystem of AGORA2 Escherichia coli NCCP15647, a genome-scale metabolic model of Escherichia coli NCCP15647, version 2.01. It holds 22 reactions and 26 genes.

1. acetyl-CoA C-acyltransferase (butanoyl-CoA) (r) (ACACT2r), EC 2.3.1.16
   Acetyl-CoA + Butanoyl-CoA ⇌ 3-Oxohexanoyl-CoA + CoA  (cytosol)
   Genes: (WA3_RS0117330 or WP_000438791.1 or WP_000531954.1 or WA3_RS0107485 or WA3_RS0118595 or WA3_RS0104670) or (WA3_RS0117330 or WP_000786543.1 or WP_000656022.1 or WP_001206184.1 or WP_001154418.1 or WA3_RS0107485 or WA3_RS0118595 or WA3_RS0104670 or WA3_RS0112990)

2. acetyl-CoA C-acyltransferase (hexanoyl-CoA) (r) (ACACT3r), EC 2.3.1.16
   Acetyl-CoA + Hexanoyl-CoA (n-C6:0CoA) ⇌ 3-Oxooctanoyl-CoA + CoA  (cytosol)
   Genes: WA3_RS0104670 or WA3_RS0118595 or WA3_RS0107485 or WP_000531954.1 or WA3_RS0117330 or WP_000438791.1

3. acetyl-CoA C-acyltransferase (octanoyl-CoA) (r) (ACACT4r), EC 2.3.1.16
   Acetyl-CoA + Octanoyl-CoA (n-C8:0CoA) ⇌ 3-Oxodecanoyl-CoA + CoA  (cytosol)
   Genes: WA3_RS0118595 or WA3_RS0104670 or WP_000438791.1 or WA3_RS0117330 or WA3_RS0107485 or WP_000531954.1

4. acetyl-CoA C-acyltransferase (decanoyl-CoA) (r) (ACACT5r), EC 2.3.1.16
   Acetyl-CoA + Decanoyl-CoA (n-C10:0CoA) ⇌ 3-Oxododecanoyl-CoA + CoA  (cytosol)
   Genes: WP_000438791.1 or WA3_RS0117330 or WA3_RS0107485 or WP_000531954.1 or WA3_RS0118595 or WA3_RS0104670

5. acetyl-CoA C-acyltransferase (dodecanoyl-CoA) (r) (ACACT6r), EC 2.3.1.16
   Acetyl-CoA + Dodecanoyl-CoA (n-C12:0CoA) ⇌ 3-Oxotetradecanoyl-CoA + CoA  (cytosol)
   Genes: WA3_RS0118595 or WA3_RS0104670 or WP_000438791.1 or WA3_RS0117330 or WP_000531954.1 or WA3_RS0107485

6. acetyl-CoA C-acyltransferase (tetradecanoyl-CoA) (r) (ACACT7r), EC 2.3.1.16
   Acetyl-CoA + Tetradecanoyl-CoA (n-C14:0CoA) ⇌ 3-oxopalmitoyl-CoA(4-) + CoA  (cytosol)
   Genes: WA3_RS0117330 or WP_000438791.1 or WA3_RS0107485 or WP_000531954.1 or WA3_RS0118595 or WA3_RS0104670

7. O-Acylcarnitine acylhydrolase (ACAH)
   H2O + O-Acylcarnitine ⇌ R total + L-Carnitine + H+  (cytosol)
   Genes: WA3_RS0112520 or WP_000815435.1

8. crotonobetainyl-CoA: carnitine CoA transferase (CRNCBCT), EC 2.8.3.21
   L-Carnitine + crotonobetainyl-CoA ⇌ L-Carnitinyl-CoA + crotonobetaine  (cytosol)
   Genes: WA3_RS0114760

9. Butyrobetainyl-CoA conversion to crotonobetainyl-CoA (BBTCOAOX)
   gamma-butyrobetainyl-CoA + NAD+ ⇌ crotonobetainyl-CoA + H+ + NADH  (cytosol)

10. Acylcoa Hydrolase, Cis, Cis-11, 14-Eicosadienoyl Coenzyme A (CE4843HYDc)
   cis,cis-11,14-eicosadienoyl-CoA + H2O → CoA + Cis,Cis-11,14-Eicosadienoic Acid + H+  (cytosol)
   Genes: WA3_RS0113980 or WA3_RS0123455

11. (13Z,16Z)-Docosadi-13,16-enoyl-CoA hydrolase (DCOAH)
   (13Z,16Z)-Docosadi-13,16-enoyl-CoA + H2O ⇌ CoA + 13,16-Docosadienoic acid + 2 H+  (cytosol)
   Genes: WA3_RS0113980 or WA3_RS0123455

12. fatty-acyl-ACP hydrolase (FA80ACPHi), EC 3.1.2.21
   H2O + Octanoyl-ACP (n-C8:0ACP) → acyl carrier protein + H+ + octanoate (n-C8:0)  (cytosol)
   Genes: WA3_RS0123455 or WA3_RS0113980

13. Acetyl Coenzyme A Acp Transacylase (ACOATA), EC 2.3.1.38
   acyl carrier protein + Acetyl-CoA ⇌ Acetyl-ACP + CoA  (cytosol)
   Genes: WA3_RS0124775 and WA3_RS0124755

14. fatty-acyl-ACP hydrolase (FAACPH)
   Decanoyl-ACP (n-C10:0ACP) + H2O ⇌ acyl carrier protein + caprate + H+  (cytosol)
   Genes: WA3_RS0123455 or WA3_RS0113980

15. Malonyl Coenzyme A-Acp Transacylase (MCOATA), EC 2.3.1.85
   acyl carrier protein + Malonyl-CoA ⇌ CoA + Malonyl-[acyl-carrier protein]  (cytosol)
   Genes: WA3_RS0124760

16. (3S)-3-Hydroxyacyl-CoA:NAD+ oxidoreductase (HACLCOAOR)
   (S)-3-Hydroxyacyl-CoA + NAD+ ⇌ 3-Oxoacyl-CoA + H+ + NADH  (cytosol)
   Genes: WA3_RS0107480 or WA3_RS0104665 or WA3_RS0118600

17. (S)-3-Hydroxybutanoyl-CoA:NADP+ oxidoreductase (HBCOAOR)
   3-Hydroxybutanoyl-CoA + NADP+ ⇌ Acetoacetyl-CoA + 2 H+ + NADPH  (cytosol)
   Genes: WP_001192841.1 or WA3_RS0118600

18. Palmitoyl Coenzyme A Hydrolase (HMR_0366), EC 3.1.2.2
   clupanodonyl CoA + H2O → clupanodonic acid + CoA + H+  (cytosol)
   Genes: WA3_RS0113980 or WA3_RS0123455

19. Palmitoyl Coenzyme A Hydrolase (HMR_0382), EC 3.1.2.2
   11Z,14Z,17Z-Eicosatrienoyl Coenzyme A + H2O → 11,14,17-Eicosatrienoic acid + CoA + H+  (cytosol)
   Genes: WA3_RS0123455 or WA3_RS0113980

20. Palmitoyl Coenzyme A Hydrolase (HMR_0414), EC 3.1.2.2
   adrenyl coenzyme A + H2O → adrenic acid + CoA + H+  (cytosol)
   Genes: WA3_RS0113980 or WA3_RS0123455

21. Palmitoyl-CoA:retinol O-acyltransferase (PCOAAT)
   O2 + Palmitoyl-CoA (n-C16:0CoA) + All-trans-Retinol → Retinyl Palmitate + CoA + H2O  (cytosol)
   Genes: WP_000086722.1 or WA3_RS0107265

22. (5-Glutamyl)-Peptide:Amino-Acid 5-Glutamyltransferase Arachidonic Acid Metabolism (r0641), EC 3.4.19.14
   H2O + leukotriene C4(2-) ⇌ L-glutamate + Leukotriene D4  (cytosol)
   Genes: WP_000513775.1